One subsystem of Path2Models BMID000000142097, a genome-scale metabolic model of Sulfolobus acidocaldarius N8: 20 reactions and 25 genes.
The model assigns no subsystems; reactions are grouped by the KEGG pathway of their KEGG reaction, so a group may be only a fragment of its pathway. Arrows are two-way because the pipeline did not curate directions.

1. isocitrate hydro-lyase (cis-aconitate-forming), EC 4.2.1.3
   H2O + cis-aconitate(3-) ⇌ isocitrate(3-)  (intracellular)
   Genes: acnA

2. isocitrate glyoxylate-lyase (succinate-forming), EC 4.1.3.1
   isocitrate(3-) ⇌ succinate(2-) + glyoxylate  (intracellular)
   Genes: aceA

3. acetyl-CoA:glyoxylate C-acetyltransferase (thioester-hydrolysing, carboxymethyl-forming), EC 2.3.3.9, 4.1.3.2
   H2O + acetyl-CoA(4-) + glyoxylate ⇌ H(+) + CoA + (S)-malate  (intracellular)
   Genes: SACN8_RS10370

4. (S)-malate:NAD+ oxidoreductase, EC 1.1.1.299, 1.1.1.37, 1.1.1.38
   H(+) + NADH(2-) + oxaloacetate ⇌ NAD(+) + (S)-malate  (intracellular)
   Genes: SACN8_RS01200

5. Formate:NAD+ oxidoreductase, EC 1.2.1.2
   formate + NAD(+) ⇌ NADH(2-) + CO(2)  (intracellular)
   Genes: fdhF

6. glycine synthase, EC 1.4.4.2, 1.8.1.4, 2.1.2.10
   glycine + (6S)-5,6,7,8-tetrahydrofolate + NAD(+) ⇌ NADH(2-) + CO(2) + NH4(+) + (6R)-5,10-methylenetetrahydrofolate  (intracellular)
   Genes: gcvH or gcvH or gcvT

7. 5,10-Methylenetetrahydrofolate:glycine hydroxymethyltransferase, EC 2.1.2.1
   (6R)-5,10-methylenetetrahydrofolate + H2O + glycine ⇌ L-serine + (6S)-5,6,7,8-tetrahydrofolate  (intracellular)
   Genes: glyA or gcvT

8. L-Serine:glyoxylate aminotransferase, EC 2.6.1.45
   L-serine + glyoxylate ⇌ glycine + 3-hydroxypyruvate  (intracellular)
   Genes: glyA

9. Glycolate:NAD+ oxidoreductase, EC 1.1.1.26, 1.1.1.29, 1.1.1.79
   H(+) + NADH(2-) + glyoxylate ⇌ glycolate + NAD(+)  (intracellular)
   Genes: SACN8_RS00990

10. Glycolate:oxygen 2-oxidoreductase, EC 1.1.3.-, 1.1.3.15
   hydrogen peroxide + glyoxylate ⇌ glycolate + dioxygen  (intracellular)
   Genes: SACN8_RS00990

11. glycolate:NADP+ oxidoreductase, EC 1.1.1.26, 1.1.1.79
   H(+) + NADPH + glyoxylate ⇌ glycolate + NADP(+)  (intracellular)
   Genes: SACN8_RS00990

12. glycolate:acceptor 2-oxidoreductase, EC 1.1.99.14
   AH2 + glyoxylate ⇌ glycolate + an oxidized electron acceptor  (intracellular)
   Genes: SACN8_RS00990

13. D-Ribulose 1,5-bisphosphate oxygenase, EC 4.1.1.-, 4.1.1.39
   2 H(+) + 3-phospho-D-glycerate + 2-phosphonatoglycolate(3-) ⇌ D-ribulose 1,5-bisphosphate(4-) + dioxygen  (intracellular)
   Genes: SACN8_RS08210

14. L-Glutamate:ammonia ligase (ADP-forming), EC 6.3.1.2
   H(+) + L-glutamine zwitterion + ADP + phosphate ⇌ NH4(+) + ATP + L-glutamate  (intracellular)
   Genes: SACN8_RS02660 or glnA or SACN8_RS10140

15. citrate hydro-lyase (cis-aconitate-forming), EC 4.2.1.3, 4.2.1.4
   H2O + cis-aconitate(3-) ⇌ citrate  (intracellular)
   Genes: acnA

16. acetyl-CoA:oxaloacetate C-acetyltransferase (thioester-hydrolysing), EC 2.3.3.1, 2.3.3.3, 4.1.3.7
   H2O + acetyl-CoA(4-) + oxaloacetate ⇌ H(+) + CoA + citrate  (intracellular)
   Genes: gltA or SACN8_RS01525

17. Acetyl-CoA:acetyl-CoA C-acetyltransferase, EC 2.3.1.16, 2.3.1.9
   CoA + acetoacetyl-CoA(4-) ⇌ 2 acetyl-CoA(4-)  (intracellular)
   Genes: SACN8_RS04600 or SACN8_RS05310 or SACN8_RS05345 or SACN8_RS10465 or SACN8_RS10575 or SACN8_RS10580 or SACN8_RS10855

18. (R)-Methylmalonyl-CoA CoA-carbonylmutase, EC 5.4.99.2
   succinyl-CoA(5-) ⇌ (R)-methylmalonyl-CoA(5-)  (intracellular)
   Genes: SACN8_RS00280 or SACN8_RS04415

19. Methylmalonyl-CoA epimerase, EC 5.1.99.1
   (R)-methylmalonyl-CoA(5-) ⇌ (S)-methylmalonyl-CoA(5-)  (intracellular)
   Genes: mce

20. (2S)-ethylmalonyl-CoA epimerase, EC 5.1.99.1
   (2S)-ethylmalonyl-CoA ⇌ (S)-ethylmalonyl-CoA  (intracellular)
   Genes: mce

Genes: acnA, gltA, SACN8_RS01525, SACN8_RS01200, SACN8_RS04600, SACN8_RS05310, SACN8_RS05345, SACN8_RS10465, SACN8_RS10575, SACN8_RS10580, SACN8_RS10855, SACN8_RS02660, glnA, SACN8_RS10140, glyA, gcvT, SACN8_RS00280, SACN8_RS04415, mce, SACN8_RS10370, aceA, SACN8_RS00990, fdhF, gcvH, SACN8_RS08210

Subsystem: Glyoxylate and dicarboxylate metabolism